# Fructose and mannose metabolism - Wolbachia endosymbiont of Drosophila simulans wHa
KEGG pathway wen00051
Organism: Wolbachia endosymbiont of Drosophila simulans wHa (Prokaryotes > Bacteria > Alphaproteobacteria > Wolbachia)
Projected from a reference pathway through KEGG orthologs, so not all of it need apply to this organism.
Class: Metabolism > Carbohydrate metabolism

[Reactions]
- D-Mannose 6-phosphate <=> D-Mannose 1-phosphate (R01818, EC 5.4.2.8). Catalysed by phosphomannomutase: wHa_05890.
- D-Fructose 1,6-bisphosphate => D-Fructose 6-phosphate. D-Fructose 1,6-bisphosphate + H2O <=> D-Fructose 6-phosphate + Orthophosphate (R00762, EC 3.1.3.11). Catalysed by fructose-1,6-bisphosphatase II: glpX (wHa_05850).
- D-Fructose 1,6-bisphosphate <=> D-Glyceraldehyde 3-phosphate. D-Fructose 1,6-bisphosphate <=> Glycerone phosphate + D-Glyceraldehyde 3-phosphate (R01068, EC 4.1.2.13). Catalysed by fructose-bisphosphate aldolase, class I: fba (wHa_10320).
- D-Glyceraldehyde 3-phosphate <=> Glycerone phosphate (R01015, EC 5.3.1.1). Catalysed by triosephosphate isomerase (TIM): tpiA (wHa_01370).
- D-Fructose 1-phosphate <=> Glycerone phosphate + D-Glyceraldehyde (R02568, EC 4.1.2.13). Catalysed by fructose-bisphosphate aldolase, class I: fba.
